One carbon pool by folate - Helicobacter pylori 52
KEGG pathway hpz00670
Organism: Helicobacter pylori 52 (Prokaryotes > Bacteria > Campylobacterota > Helicobacter)
Genes are placed on KEGG's reference pathway by orthology. The organism may not use every step.
Class: Metabolism > Metabolism of cofactors and vitamins

[C1-unit interconversion, prokaryotes (module M00140, partly present)]
1. Tetrahydrofolate <=> 5,10-Methylenetetrahydrofolate. 5,10-Methylenetetrahydrofolate + Glycine + H2O <=> Tetrahydrofolate + L-Serine (R00945, EC 2.1.2.1). Catalysed by glycine hydroxymethyltransferase: glyA (HPKB_0193).
2. 5,10-Methylenetetrahydrofolate <=> 5,10-Methenyltetrahydrofolate. 5,10-Methylenetetrahydrofolate + NADP+ <=> 5,10-Methenyltetrahydrofolate + NADPH (R01220, EC 1.5.1.5). Catalysed by methylenetetrahydrofolate dehydrogenase (NADP+) / methenyltetrahydrofolate cyclohydrolase: folD (HPKB_0767).
3. 5,10-Methenyltetrahydrofolate <=> 10-Formyltetrahydrofolate. 5,10-Methenyltetrahydrofolate + H2O <=> 10-Formyltetrahydrofolate + H+ (R01655, EC 3.5.4.9). Catalysed by methylenetetrahydrofolate dehydrogenase (NADP+) / methenyltetrahydrofolate cyclohydrolase: folD.
4. 10-Formyltetrahydrofolate <=> Tetrahydrofolate. Reaction R00943. No gene is listed for this step.

[Further reactions]
- L-Methionine => S-Adenosyl-L-methionine. Orthophosphate + Diphosphate + S-Adenosyl-L-methionine <=> ATP + L-Methionine + H2O (R00177, EC 2.5.1.6). Catalysed by S-adenosylmethionine synthetase: HPKB_0205.
- 5,10-Methylenetetrahydrofolate <=> Tetrahydrofolate. 5,10-Methylenetetrahydrofolate + dUMP + NADPH + H+ <=> Tetrahydrofolate + dTMP + NADP+ (R06613, EC 2.1.1.148). Catalysed by thymidylate synthase (FAD): thyX (HPKB_1434).
- 10-Formyltetrahydrofolate => Tetrahydrofolate. 10-Formyltetrahydrofolate + H2O <=> Formate + Tetrahydrofolate (R00944, EC 3.5.1.10). Catalysed by formyltetrahydrofolate deformylase: purU (HPKB_1332).
